One subsystem of AGORA 1.03 Brevibacillus agri 5-2, a genome-scale metabolic model of Brevibacillus agri 5-2: 8 reactions and 30 genes.

reaction | equation | compartment | EC | gene rule | PMID
acetyl-CoA C-acyltransferase (butanoyl-CoA) (r) | Acetyl-CoA + Butanoyl-CoA <-> 3-Oxohexanoyl-CoA + CoA | cytosol | 2.3.1.16, 2.3.1.9 | g.240096.CDS.743 or (g.240096.CDS.4286 or g.240096.CDS.4716 or g.240096.CDS.149 or g.240096.CDS.973 or g.240096.CDS.4570 or g.240096.CDS.1800) or (g.240096.CDS.4286 or g.240096.CDS.1800 or g.240096.CDS.4570 or g.240096.CDS.973 or g.240096.CDS.149 or g.240096.CDS.4716) | -
acetyl-CoA C-acyltransferase (hexanoyl-CoA) (r) | Acetyl-CoA + Hexanoyl-CoA (n-C6:0CoA) <-> 3-Oxooctanoyl-CoA + CoA | cytosol | 2.3.1.9 | g.240096.CDS.743 or (g.240096.CDS.4570 or g.240096.CDS.1800 or g.240096.CDS.149 or g.240096.CDS.4716 or g.240096.CDS.973 or g.240096.CDS.4286) | -
acetyl-CoA C-acyltransferase (octanoyl-CoA) (r) | Acetyl-CoA + Octanoyl-CoA (n-C8:0CoA) <-> 3-Oxodecanoyl-CoA + CoA | cytosol | 2.3.1.16, 2.3.1.9 | g.240096.CDS.743 or (g.240096.CDS.4716 or g.240096.CDS.149 or g.240096.CDS.973 or g.240096.CDS.4570 or g.240096.CDS.1800 or g.240096.CDS.4286) | -
acetyl-CoA C-acyltransferase (decanoyl-CoA) (r) | Acetyl-CoA + Decanoyl-CoA (n-C10:0CoA) <-> 3-Oxododecanoyl-CoA + CoA | cytosol | 2.3.1.9 | g.240096.CDS.743 or (g.240096.CDS.4286 or g.240096.CDS.973 or g.240096.CDS.149 or g.240096.CDS.4716 or g.240096.CDS.4570 or g.240096.CDS.1800) | -
acetyl-CoA C-acyltransferase (dodecanoyl-CoA) (r) | Acetyl-CoA + Dodecanoyl-CoA (n-C12:0CoA) <-> 3-Oxotetradecanoyl-CoA + CoA | cytosol | 2.3.1.16, 2.3.1.9 | g.240096.CDS.743 or (g.240096.CDS.149 or g.240096.CDS.973 or g.240096.CDS.4716 or g.240096.CDS.4570 or g.240096.CDS.1800 or g.240096.CDS.4286) | -
acetyl-CoA C-acyltransferase (tetradecanoyl-CoA) (r) | Acetyl-CoA + Tetradecanoyl-CoA (n-C14:0CoA) <-> 3-oxopalmitoyl-CoA(4-) + CoA | cytosol | 2.3.1.155, 2.3.1.16, 2.3.1.9 | g.240096.CDS.743 or (g.240096.CDS.4570 or g.240096.CDS.1800 or g.240096.CDS.973 or g.240096.CDS.149 or g.240096.CDS.4716 or g.240096.CDS.4286) | -
Acetyl Coenzyme A Acp Transacylase | acyl carrier protein + Acetyl-CoA <-> Acetyl-ACP + CoA | cytosol | 2.3.1.-, 2.3.1.179, 2.3.1.180 | (g.240096.CDS.3466 or g.240096.CDS.4057) and (g.240096.CDS.3162 or g.240096.CDS.3887) | -
Malonyl Coenzyme A-Acp Transacylase | acyl carrier protein + Malonyl-CoA <-> CoA + Malonyl-[acyl-carrier protein] | cytosol | 2.3.1.-, 2.3.1.0, 2.3.1.39 | g.240096.CDS.4963 or g.240096.CDS.5166 or g.240096.CDS.3574 or g.240096.CDS.5334 or g.240096.CDS.982 or g.240096.CDS.5425 or g.240096.CDS.5466 or g.240096.CDS.5245 or g.240096.CDS.5374 or g.240096.CDS.4940 or g.240096.CDS.5432 or g.240096.CDS.5147 or g.240096.CDS.5028 or g.240096.CDS.5350 or g.240096.CDS.5242 or g.240096.CDS.5009 or g.240096.CDS.5120 or g.240096.CDS.4916 or g.240096.CDS.5335 | -

Genes: g.240096.CDS.743, g.240096.CDS.4286, g.240096.CDS.4716, g.240096.CDS.149, g.240096.CDS.973, g.240096.CDS.4570, g.240096.CDS.1800, g.240096.CDS.3466, g.240096.CDS.4057, g.240096.CDS.3162, g.240096.CDS.3887, g.240096.CDS.4963, g.240096.CDS.5166, g.240096.CDS.3574, g.240096.CDS.5334, g.240096.CDS.982, g.240096.CDS.5425, g.240096.CDS.5466, g.240096.CDS.5245, g.240096.CDS.5374, g.240096.CDS.4940, g.240096.CDS.5432, g.240096.CDS.5147, g.240096.CDS.5028, g.240096.CDS.5350, g.240096.CDS.5242, g.240096.CDS.5009, g.240096.CDS.5120, g.240096.CDS.4916, g.240096.CDS.5335

Subsystem: Fatty acid oxidation